Pantothenate and CoA biosynthesis in Taylorella equigenitalis (strain MCE9)
Subsystem of Path2Models BMID000000142020, a genome-scale metabolic model of Taylorella equigenitalis (strain MCE9). It holds 19 reactions and 21 genes.
The model assigns no subsystems; reactions are grouped by the KEGG pathway of their KEGG reaction, so a group may be only a fragment of its pathway. Arrows are two-way because the pipeline did not curate directions.

1. pyruvate:pyruvate acetaldehydetransferase (decarboxylating), EC 2.2.1.6, 4.1.3.18
   H(+) + 2 pyruvate ⇌ CO(2) + 2-acetyllactate  (intracellular)
   Genes: TEQUI_0194 or TEQUI_0195 or MetaCyc_GHXS_194_MONOMER or MetaCyc_GHXS_195_MONOMER
   KEGG R00006, R00226

2. 2,3-Dihydroxy-3-methylbutanoate:NADP+ oxidoreductase (isomerizing), EC 1.1.1.86
   H(+) + 2-acetyllactate + NADPH ⇌ NADP(+) + 2,3-dihydroxy-3-methylbutanoate  (intracellular)
   Genes: TEQUI_0193 or MetaCyc_GHXS_193_MONOMER
   KEGG R03051, R04439

3. 2,3-Dihydroxy-3-methylbutanoate hydro-lyase, EC 4.2.1.9
   2,3-dihydroxy-3-methylbutanoate ⇌ H2O + 3-methyl-2-oxobutanoate  (intracellular)
   Genes: TEQUI_0805 or MetaCyc_GHXS_805_MONOMER
   KEGG R01209, R04441

4. L-Valine:2-oxoglutarate aminotransferase, EC 2.6.1.42, 2.6.1.6
   3-methyl-2-oxobutanoate + L-glutamate ⇌ L-valine zwitterion + 2-oxoglutarate  (intracellular)
   Genes: MetaCyc_GHXS_685_MONOMER
   KEGG R01214

5. 5,10-Methylenetetrahydrofolate:3-methyl-2-oxobutanoate hydroxymethyltransferase, EC 2.1.2.11
   (6R)-5,10-methylenetetrahydrofolate + H2O + 3-methyl-2-oxobutanoate ⇌ (6S)-5,6,7,8-tetrahydrofolate + 2-dehydropantoate  (intracellular)
   KEGG R01226

6. (R)-Pantoate:NADP+ 2-oxidoreductase, EC 1.1.1.169
   H(+) + NADPH + 2-dehydropantoate ⇌ NADP(+) + (R)-pantoate  (intracellular)
   KEGG R02472

7. (R)-Pantoate:beta-alanine ligase (AMP-forming), EC 6.3.2.1
   H(+) + diphosphate(3-) + AMP + (R)-pantothenate ⇌ beta-alanine zwitterion + ATP + (R)-pantoate  (intracellular)
   Genes: TEQUI_0794 or MetaCyc_GHXS_794_MONOMER
   KEGG R02473

8. Pantothenate amidohydrolase, EC 3.5.1.22
   H2O + (R)-pantothenate ⇌ beta-alanine zwitterion + (R)-pantoate  (intracellular)
   Genes: TEQUI_0794
   KEGG R02474

9. N-[(R)-4'-Phosphopantothenoyl]-L-cysteine carboxy-lyase, EC 4.1.1.36
   H(+) + N-[(R)-4-phosphonatopantothenoyl]-L-cysteinate ⇌ CO(2) + D-pantetheine 4'-phosphate  (intracellular)
   Genes: TEQUI_0054 or MetaCyc_GHXS_54_MONOMER
   KEGG R03269

10. ATP:pantothenate 4'-phosphotransferase, EC 2.7.1.33, 2.7.1.34
   H(+) + D-pantetheine 4'-phosphate + ADP ⇌ pantetheine + ATP  (intracellular)
   Genes: TEQUI_0681
   KEGG R02971

11. ATP:pantetheine-4'-phosphate adenylyltransferase, EC 2.7.7.3
   H(+) + ATP + D-pantetheine 4'-phosphate ⇌ diphosphate(3-) + 3'-dephospho-CoA(2-)  (intracellular)
   Genes: TEQUI_0960 or MetaCyc_GHXS_960_MONOMER
   KEGG R03035

12. ATP:dephospho-CoA 3'-phosphotransferase, EC 2.7.1.24
   H(+) + CoA + ADP ⇌ ATP + 3'-dephospho-CoA(2-)  (intracellular)
   Genes: TEQUI_0799 or MetaCyc_GHXS_799_MONOMER
   KEGG R00130

13. Dephospho-CoA nucleotidohydrolase, EC 3.6.1.9
   H2O + 3'-dephospho-CoA(2-) ⇌ 2 H(+) + AMP + D-pantetheine 4'-phosphate  (intracellular)
   Genes: TEQUI_0960
   KEGG R03036

14. [Acyl-carrier-protein] 4'-pantetheine-phosphohydrolase, EC 3.1.4.14
   H2O + holo-[acyl-carrier protein] ⇌ apo-[acyl-carrier protein] + D-pantetheine 4'-phosphate  (intracellular)
   KEGG R01623

15. CoA:apo-[acyl-carrier-protein] pantetheinephosphotransferase, EC 2.7.8.-, 2.7.8.7
   CoA + apo-[acyl-carrier protein] ⇌ adenosine 3',5'-bisphosphate + holo-[acyl-carrier protein]  (intracellular)
   Genes: TEQUI_1498 or MetaCyc_GHXS_1498_MONOMER
   KEGG R01625

16. (R)-4'-Phosphopantothenate:L-cysteine ligase, EC 6.3.2.5
   H(+) + diphosphate(3-) + AMP + N-[(R)-4-phosphonatopantothenoyl]-L-cysteinate ⇌ ATP + (R)-4'-phosphopantothenate + L-cysteine zwitterion  (intracellular)
   Genes: TEQUI_0054
   KEGG R04230

17. (R)-4'-Phosphopantothenate:L-cysteine ligase, EC 6.3.2.5
   (R)-4'-phosphopantothenate + L-cysteine zwitterion + CTP(3-) ⇌ H(+) + diphosphate(3-) + CMP + N-[(R)-4-phosphonatopantothenoyl]-L-cysteinate  (intracellular)
   Genes: TEQUI_0054 or MetaCyc_GHXS_54_MONOMER
   KEGG R04231

18. ATP:pantothenate 4'-phosphotransferase, EC 2.7.1.33
   H(+) + N-[(R)-4-phosphonatopantothenoyl]-L-cysteinate + ADP ⇌ ATP + N-[(R)-pantothenoyl]-L-cysteinate  (intracellular)
   Genes: TEQUI_0681
   KEGG R04391

19. ATP:pantothenate 4'-phosphotransferase, EC 2.7.1.33
   H(+) + (R)-4'-phosphopantothenate + ADP ⇌ ATP + (R)-pantothenate  (intracellular)
   Genes: TEQUI_0681 or MetaCyc_GHXS_681_MONOMER
   KEGG R03018

Genes: TEQUI_0805, MetaCyc_GHXS_805_MONOMER, TEQUI_0194, TEQUI_0195, MetaCyc_GHXS_194_MONOMER, MetaCyc_GHXS_195_MONOMER, TEQUI_0794, MetaCyc_GHXS_794_MONOMER, TEQUI_0799, MetaCyc_GHXS_799_MONOMER, TEQUI_1498, MetaCyc_GHXS_1498_MONOMER, TEQUI_0681, TEQUI_0054, MetaCyc_GHXS_54_MONOMER, MetaCyc_GHXS_681_MONOMER, TEQUI_0193, MetaCyc_GHXS_193_MONOMER, TEQUI_0960, MetaCyc_GHXS_960_MONOMER, MetaCyc_GHXS_685_MONOMER